Cardiolipin Biosynthesis CL(i-14:0/21:0/21:0/25:0) (SMP0339494, PW345232)

Organism: Mus musculus
Category: Metabolite Pathway / Metabolic
Propagated by homology from PW254891

Description:
Cardiolipin (CL) is an important component of the inner mitochondrial membrane where it constitutes about 20% of the total lipid composition. It is essential for the optimal function of numerous enzymes that are involved in mitochondrial energy metabolism (Wikipedia). Cardiolipin biosynthesis occurs mainly in the mitochondria, but there also exists an alternative synthesis route for CDP-diacylglycerol that takes place in the endoplasmic reticulum. This second route may supplement this pathway. All membrane-localized enzymes are coloured dark green in the image. First, dihydroxyacetone phosphate (or glycerone phosphate) from glycolysis is used by the cytosolic enzyme glycerol-3-phosphate dehydrogenase [NAD(+)] to synthesize sn-glycerol 3-phosphate. Second, the mitochondrial outer membrane enzyme glycerol-3-phosphate acyltransferase esterifies an acyl-group to the sn-1 position of sn-glycerol 3-phosphate to form 1-acyl-sn-glycerol 3-phosphate (lysophosphatidic acid or LPA). Third, the enzyme 1-acyl-sn-glycerol-3-phosphate acyltransferase converts LPA into phosphatidic acid (PA or 1,2-diacyl-sn-glycerol 3-phosphate) by esterifying an acyl-group to the sn-2 position of the glycerol backbone. PA is then transferred to the inner mitochondrial membrane to continue cardiolipin synthesis. Fourth, magnesium-dependent phosphatidate cytidylyltransferase catalyzes the conversion of PA into CDP-diacylglycerol. Fifth, CDP-diacylglycerol--glycerol-3-phosphate 3-phosphatidyltransferase synthesizes phosphatidylglycerophosphate (PGP). Sixth, phosphatidylglycerophosphatase and protein-tyrosine phosphatase dephosphorylates PGP to form phosphatidylglycerol (PG). Last, cardiolipin synthase catalyzes the synthesis of cardiolipin by transferring a phosphatidyl group from a second CDP-diacylglycerol to PG. It requires a divalent metal cation cofactor.

Proteins:
Glycerol-3-phosphate dehydrogenase [NAD(+)], cytoplasmic (Gpd1, P13707); Glycerol-3-phosphate dehydrogenase [NAD(+)], cytoplasmic (Gpd1, Q5DTS5); 1-Acyl-sn-glycerol-3-phosphate acyltransferase epsilon (Agpat5, Q9D1E8); 1-acyl-sn-glycerol-3-phosphate acyltransferase epsilon (Agpat5, Q8CGN6); Phosphatidate cytidylyltransferase 2 (Cds2, Q99L43); Phosphatidate cytidylyltransferase 2 (Cds2, Q6NSU1); CDP-diacylglycerol--glycerol-3-phosphate 3-phosphatidyltransferase, mitochondrial (Pgs1, Q8BHF7); CDP-diacylglycerol--glycerol-3-phosphate 3-phosphatidyltransferase, mitochondrial (Pgs1, Q8R4R7); Phosphatidylglycerophosphatase and protein-tyrosine phosphatase 1 (Ptpmt1, Q66GT5); Phosphatidylglycerophosphatase and protein-tyrosine phosphatase 1 (Ptpmt1, Q9D622); Glycerol-3-phosphate acyltransferase; Cardiolipin synthase

Genes in the diagram:
Gpam, Crls1

Metabolites:
Coenzyme A; Cytidine monophosphate; Cytidine triphosphate; Dihydroxyacetone phosphate; Glycerol 3-phosphate; Heneicosanoyl-CoA; Hydrogen Ion; Isotetradecanoyl-CoA; LysoPA(i-14:0/0:0); NAD; NADH; PG(16:0/16:0); Phosphate; Pyrophosphate; Water

Reactions among these elements:
1. Dihydroxyacetone phosphate + NADH => Glycerol 3-phosphate + NAD; catalysed by Glycerol-3-phosphate dehydrogenase [NAD(+)], cytoplasmic (Gpd1)
2. Isotetradecanoyl-CoA + Glycerol 3-phosphate => Coenzyme A + LysoPA(i-14:0/0:0); catalysed by Glycerol-3-phosphate acyltransferase

References:
PMID 3027100, PMID 3755721, PMID 3015943, PMID 1721057, PMID 16682971, PMID 16141072